JX_bin_36_pep (JianfengLiu1/Biohydrogen_GEMs_iMeta): Fructose and mannose metabolism
Organism: an organism or community that the file does not name
5 reactions and 2 genes.
The model file names no subsystems; reactions are grouped by the subsystem or pathway that their identifiers have in BiGG, VMH, KEGG or MetaCyc, so a group may be only a fragment of its pathway.

1. A6PAG
   ATP + D-Galactose -> ADP + D-Galactose 6-phosphate + H+  (cytosol)

2. CD6P
   CTP + D-Fructose 6-phosphate -> CDP + D-Fructose 1,6-bisphosphate + H+  (cytosol)
   Genes: JX_bin_36_GM001633

3. D Fructose 1 phosphate D glyceraldehyde 3 phosphate lyase (FBA2), EC 4.1.2.13
   D-Fructose 1-phosphate <-> Dihydroxyacetone phosphate + D-Glyceraldehyde  (cytosol)
   Genes: JX_bin_36_GM001716

4. ID6P
   D-Fructose 6-phosphate + ITP -> D-Fructose 1,6-bisphosphate + H+ + IDP  (cytosol)
   Genes: JX_bin_36_GM001633

5. UTP:D-fructose-6-phosphate 1-phosphotransferase EC:2.7.1.11 (r0191)
   D-Fructose 6-phosphate + UTP -> D-Fructose 1,6-bisphosphate + H+ + UDP  (cytosol)
   Genes: JX_bin_36_GM001633